Reactions with no subsystem in bacterium OL-1 (part 1 of 2)
Subsystem of 1504822.0 (lanl/friendlyNets), a genome-scale metabolic model of bacterium OL-1. It holds 216 reactions and 146 genes.

1. FACOAL160(ISO) (rxn05250_c0), EC 6.2.1.3
   fa6 + ATP + CoA -> AMP + fa6coa + PPi  (cytosol)
   Genes: MDA1353175.1

2. isohexadecanoyl-1-acylglycerol-3-phosphate O-acyltransferase (rxn10219_c0), EC 2.3.1.51
   1-isohexadecanoyl-sn-glycerol 3-phosphate + fa6coa -> CoA + H+ + 1,2-diisohexadecanoyl-sn-glycerol 3-phosphate  (cytosol)
   Genes: MDA1354320.1

3. isohexadecanoyl-phosphatidate cytidylyltransferase (rxn10225_c0), EC 2.7.7.41
   1,2-diisohexadecanoyl-sn-glycerol 3-phosphate + CTP -> CDP-1,2-diisohexadecanoylglycerol + PPi + H+  (cytosol)
   Genes: MDA1353148.1

4. isohexadecanoyl-CDPdiacylglycerol:sn-glycerol-3-phosphate 3-phosphatidyltransferase (rxn10264_c0), EC 2.7.8.5
   Glycerol-3-phosphate + CDP-1,2-diisohexadecanoylglycerol <-> Diisohexadecanoylphosphatidylglycerophosphate + CMP  (cytosol)
   Genes: MDA1352945.1

5. 7-methyl-trans-oct-2-enoyl-ACP:NAD+ oxidoreductase (A-specific) (rxn05440_c0), EC 1.3.1.0
   NADH + 7-methyl-trans-oct-2-enoyl-ACP + H+ -> NAD + 7-methyl-octanoyl-ACP  (cytosol)
   Genes: MDA1353948.1

6. [Acyl-carrier-protein] acetyltransferase (rxn05457_c0)
   Myristoyl-ACP + CoA <-> Myristoyl-CoA + ACP  (cytosol)
   Genes: MDA1352851.1

7. myristoyl-1-acylglycerol-3-phosphate O-acyltransferase (rxn10212_c0), EC 2.3.1.51
   H+ + Myristoyl-CoA + 1-tetradecanoyl-sn-glycerol 3-phosphate -> CoA + 1,2-ditetradecanoyl-sn-glycerol 3-phosphate  (cytosol)
   Genes: MDA1354320.1

8. CDP-diacylglycerol synthetase (n-C14:0) (rxn08307_c0), EC 2.7.7.41
   CTP + 1,2-ditetradecanoyl-sn-glycerol 3-phosphate -> PPi + H+ + CDP-1,2-ditetradecanoylglycerol  (cytosol)
   Genes: MDA1353148.1

9. Phosphatidylglycerol synthase (n-C14:0) (rxn09109_c0), EC 2.7.8.5
   CDP-1,2-ditetradecanoylglycerol + Glycerol-3-phosphate <-> Phosphatidylglycerophosphate ditetradecanoyl + CMP  (cytosol)
   Genes: MDA1352945.1

10. stearyl-ACP:[acyl-carrier-protein] transferase (rxn05459_c0), EC 2.3.1.3
   Octodecanoyl-ACP + CoA + H+ <-> strcoa + ACP  (cytosol)
   Genes: MDA1352851.1

11. stearoyl-1-acylglycerol-3-phosphate O-acyltransferase (rxn10213_c0), EC 2.3.1.51
   1-octadecanoyl-sn-glycerol 3-phosphate + H+ + strcoa -> 1,2-dioctadecanoyl-sn-glycerol 3-phosphate + CoA  (cytosol)
   Genes: MDA1354320.1

12. CDP-diacylglycerol synthetase (n-C18:0) (rxn08311_c0), EC 2.7.7.41
   CTP + 1,2-dioctadecanoyl-sn-glycerol 3-phosphate -> CDP-1,2-dioctadecanoylglycerol + PPi + H+  (cytosol)
   Genes: MDA1353148.1

13. Phosphatidylglycerol synthase (n-C18:0) (rxn09113_c0), EC 2.7.8.5
   Glycerol-3-phosphate + CDP-1,2-dioctadecanoylglycerol <-> Phosphatidylglycerophosphate dioctadecanoyl + CMP  (cytosol)
   Genes: MDA1352945.1

14. phosphatidylglycerol phosphate phosphatase (n-C18:0) (rxn09106_c0), EC 3.1.3.27
   H2O + Phosphatidylglycerophosphate dioctadecanoyl -> Phosphate + H+ + Phosphatidylglycerol dioctadecanoyl  (cytosol)

15. biomass (bio1)
   0.00280616 Calomide + 0.00280616 Siroheme + 0.00280616 Cu2+ + 0.0250106 core oligosaccharide lipid A + 0.00280616 5-Methyltetrahydrofolate + 0.00280616 Ca2+ + 0.0311453 Stearoylcardiolipin (B. subtilis) + 0.00280616 Tetrahydrofolate + 0.00280616 Ubiquinone-8 + 0.00280616 Heme + 0.00280616 Fe2+ + 0.0250106 Peptidoglycan polymer (n subunits) + 0.00280616 Menaquinone 8 + 0.00280616 Riboflavin + 0.00280616 NAD + 40.1102 ATP + 0.219088 L-Glutamate + 0.0908319 UTP + 0.00280616 FMN + 0.00280616 Spermidine + 0.00280616 CoA + 0.0311453 phosphatidylethanolamine dioctadecanoyl + 0.0311453 Phosphatidylglycerol dioctadecanoyl + 0.00280616 Sulfate + 0.427934 L-Alanine + DNA replication + 0.00280616 Mn2+ + 0.00280616 Zn2+ + 0.211073 L-Threonine + 0.00280616 10-Formyltetrahydrofolate + 0.00280616 Pyridoxal phosphate + 0.00280616 BIOT + 0.00280616 ACP + 0.246697 L-Arginine + 0.00280616 S-Adenosyl-L-methionine + 0.0157642 TTP + Protein biosynthesis + 0.135407 GTP + 0.375389 L-Leucine + 0.00280616 GSH + 0.00280616 Co2+ + 0.200831 L-Aspartate + 0.184355 L-Proline + 0.0841036 CTP + 0.00280616 2-Demethylmenaquinone 8 + 0.241799 L-Isoleucine + 0.219088 L-Glutamine + 0.00280616 NADP + 0.50987 Glycine + 0.154519 L-Phenylalanine + RNA transcription + 0.00280616 Putrescine + 0.0162769 dCTP + 0.200831 L-Asparagine + 0.127801 L-Methionine + 0.00280616 UDP-N-acetylglucosamine + 0.0157642 dATP + 0.00280616 Cl- + 0.352233 L-Valine + 0.0250106 Bactoprenyl diphosphate + 0.120677 L-Tyrosine + 0.0472019 L-Tryptophan + 0.0162769 dGTP + 0.00280616 fe3 + 0.0761465 L-Cysteine + 0.00280616 TPP + 0.0792636 L-Histidine + 35.5403 H2O + 0.00280616 FAD + 0.179456 L-Serine + 0.00280616 K+ + 0.285438 L-Lysine + 0.00280616 Mg -> 0.00280616 apo-ACP + Biomass + 0.00280616 Dimethylbenzimidazole + 0.00280616 Cobinamide + 40 ADP + 40 H+ + 0.4846 PPi + 39.9972 Phosphate + 0.0250106 Peptidoglycan polymer (n-1 subunits)  (cytosol)

16. Peptidoglycan subunit synthesis (rxn10199_c0)
   Peptidoglycan polymer (n-1 subunits) + Undecaprenyl-diphospho-N-acetylmuramoyl--N-acetylglucosamine-L-ala-D-glu-meso-2-6-diaminopimeloyl-D-ala-D-ala <-> Bactoprenyl diphosphate + Peptidoglycan polymer (n subunits)  (cytosol)
   Genes: MDA1353894.1

17. stearoyl-cardiolipin synthase (rxn10336_c0)
   2 Phosphatidylglycerol dioctadecanoyl -> Glycerol + Stearoylcardiolipin (B. subtilis)  (cytosol)

18. Phosphatidylserine syntase (n-C18:0) (rxn09210_c0), EC 2.7.8.8
   L-Serine + CDP-1,2-dioctadecanoylglycerol -> CMP + 2 H+ + phosphatidylserine dioctadecanoyl  (cytosol)

19. Phosphatidylserine decarboxylase (n-C18:0) (rxn09202_c0), EC 4.1.1.65
   phosphatidylserine dioctadecanoyl + 2 H+ -> CO2 + phosphatidylethanolamine dioctadecanoyl  (cytosol)
   Genes: MDA1353403.1

20. acyl-[acyl-carrier-protein] synthetase  (n-C16:1) (rxn08017_c0), EC 6.2.1.20
   hexadecenoate + ATP + ACP -> Hexadecenoyl-ACP + PPi + AMP + 2 H+  (cytosol)
   Genes: MDA1354304.1 or MDA1352849.1

21. 1-hexadec-7-enoyl-sn-glycerol 3-phosphate O-acyltransferase (n-C16:1) (rxn08087_c0), EC 2.3.1.51
   1-hexadec-9-enoyl-sn-glycerol 3-phosphate + H+ + Hexadecenoyl-ACP -> ACP + 1,2-dihexadec-9-enoyl-sn-glycerol 3-phosphate  (cytosol)
   Genes: MDA1354320.1

22. palmitate-[acyl-carrier-protein] ligase (rxn08016_c0), EC 6.2.1.20
   Palmitate + ATP + ACP -> Palmitoyl-ACP + PPi + AMP + 2 H+  (cytosol)
   Genes: MDA1354304.1

23. 1-hexadecanoyl-sn-glycerol 3-phosphate O-acyltransferase (n-C16:0) (rxn08086_c0), EC 2.3.1.51
   1-hexadecanoyl-sn-glycerol 3-phosphate + H+ + Palmitoyl-ACP -> ACP + 1,2-dihexadecanoyl-sn-glycerol 3-phosphate  (cytosol)
   Genes: MDA1354320.1

24. acyl-[acyl-carrier-protein] synthetase  (n-C8:0) (rxn08022_c0), EC 6.2.1.20, 6.2.1.47
   octanoate + ATP + ACP -> Octanoyl-ACP + PPi + AMP + H+  (cytosol)
   Genes: MDA1354304.1

25. laurate-[acyl-carrier-protein] ligase (rxn08020_c0), EC 6.2.1.20
   ddca + ATP + ACP -> PPi + AMP + H+ + Dodecanoyl-ACP  (cytosol)
   Genes: MDA1354304.1 or MDA1352849.1

26. 1-tetradecanoyl-sn-glycerol 3-phosphate O-acyltransferase (n-C12:0) (rxn08083_c0), EC 2.3.1.51
   1-dodecanoyl-sn-glycerol 3-phosphate + H+ + Dodecanoyl-ACP -> 1,2-didodecanoyl-sn-glycerol 3-phosphate + ACP  (cytosol)
   Genes: MDA1354320.1

27. acyl-[acyl-carrier-protein] synthetase  (n-C14:1) (rxn08015_c0), EC 6.2.1.20
   ATP + ACP + tetradecenoate -> PPi + AMP + 2 H+ + Tetradecenoyl-ACP  (cytosol)
   Genes: MDA1352849.1

28. 1-tetradec-7-enoyl-sn-glycerol 3-phosphate O-acyltransferase (n-C14:1) (rxn08085_c0), EC 2.3.1.51
   Tetradecenoyl-ACP + 1-tetradec-7-enoyl-sn-glycerol 3-phosphate + H+ -> ACP + 1,2-ditetradec-7-enoyl-sn-glycerol 3-phosphate  (cytosol)
   Genes: MDA1354320.1

29. CDP-diacylglycerol synthetase (n-C14:1) (rxn08308_c0), EC 2.7.7.41
   CTP + 1,2-ditetradec-7-enoyl-sn-glycerol 3-phosphate -> CDP-1,2-ditetradec-7-enoylglycerol + PPi + H+  (cytosol)
   Genes: MDA1353148.1

30. Phosphatidylglycerol synthase (n-C14:1) (rxn09110_c0), EC 2.7.8.5
   Glycerol-3-phosphate + CDP-1,2-ditetradec-7-enoylglycerol <-> Phosphatidylglycerophosphate ditetradec-7-enoyl + CMP  (cytosol)
   Genes: MDA1352945.1

31. glycerol-3-phosphate acyltransferase (C14:1) (rxn08548_c0), EC 2.3.1.15
   2 H+ + Glycerol-3-phosphate + Tetradecenoyl-ACP -> ACP + 1-tetradec-7-enoyl-sn-glycerol 3-phosphate  (cytosol)
   Genes: MDA1352849.1

32. CDP-diacylglycerol synthetase (n-C12:0) (rxn08306_c0), EC 2.7.7.41
   CTP + 1,2-didodecanoyl-sn-glycerol 3-phosphate -> CDP-1,2-didodecanoylglycerol + PPi + H+  (cytosol)
   Genes: MDA1353148.1

33. Phosphatidylglycerol synthase (n-C12:0) (rxn09108_c0), EC 2.7.8.5
   Glycerol-3-phosphate + CDP-1,2-didodecanoylglycerol <-> Phosphatidylglycerophosphate didodecanoyl + CMP  (cytosol)
   Genes: MDA1352945.1

34. glycerol-3-phosphate acyltransferase (C12:0) (rxn08546_c0), EC 2.3.1.15
   Glycerol-3-phosphate + Dodecanoyl-ACP -> ACP + 1-dodecanoyl-sn-glycerol 3-phosphate  (cytosol)
   Genes: MDA1352849.1

35. CDP-diacylglycerol synthetase (n-C16:0) (rxn08309_c0), EC 2.7.7.41
   CTP + 1,2-dihexadecanoyl-sn-glycerol 3-phosphate -> PPi + H+ + CDP-1,2-dihexadecanoylglycerol  (cytosol)
   Genes: MDA1353148.1

36. Phosphatidylglycerol synthase (n-C16:0) (rxn09111_c0), EC 2.7.8.5
   CDP-1,2-dihexadecanoylglycerol + Glycerol-3-phosphate <-> Phosphatidylglycerophosphate dihexadecanoyl + CMP  (cytosol)
   Genes: MDA1352945.1

37. glycerol-3-phosphate acyltransferase (C16:0) (rxn08549_c0), EC 2.3.1.15
   2 H+ + Glycerol-3-phosphate + Palmitoyl-ACP -> ACP + 1-hexadecanoyl-sn-glycerol 3-phosphate  (cytosol)
   Genes: MDA1352849.1

38. palmitoyl-1-acylglycerol-3-phosphate O-acyltransferase (rxn10211_c0), EC 2.3.1.51
   Palmitoyl-CoA + 1-hexadecanoyl-sn-glycerol 3-phosphate -> CoA + 1,2-dihexadecanoyl-sn-glycerol 3-phosphate  (cytosol)
   Genes: MDA1354320.1

39. CDP-diacylglycerol synthetase (n-C16:1) (rxn08310_c0), EC 2.7.7.41
   1,2-dihexadec-9-enoyl-sn-glycerol 3-phosphate + CTP -> CDP-1,2-dihexadec-9-enoylglycerol + PPi + H+  (cytosol)
   Genes: MDA1353148.1

40. Phosphatidylglycerol synthase (n-C16:1) (rxn09112_c0), EC 2.7.8.5
   Glycerol-3-phosphate + CDP-1,2-dihexadec-9-enoylglycerol <-> Phosphatidylglycerophosphate dihexadec-9-enoyl + CMP  (cytosol)
   Genes: MDA1352945.1

41. DNA replication (rxn13783_c0)
   -> DNA replication  (cytosol)
   Genes: MDA1352859.1 or (MDA1353698.1 and MDA1353350.1 and MDA1354055.1 and MDA1353582.1 and (MDA1354273.1 or MDA1353688.1) and (MDA1352963.1 or MDA1353897.1) and MDA1353951.1 and MDA1352962.1 and MDA1353349.1 and MDA1353071.1 and MDA1353926.1)

42. 2-acyl-glycerophospho-glycerol acyltransferase (n-C18:1) (rxn07966_c0), EC 2.3.1.40
   octadecenoate + 2-Acyl-sn-glycero-3-phosphoglycerol octadec-11-enoyl + ATP -> Phosphatidylglycerol dioctadec-11-enoyl + PPi + AMP + H+  (cytosol)
   Genes: MDA1354304.1

43. aminopeptidase (rxn12637_c0), EC 3.4.13.18
   gly-asp-L + H2O <-> L-Aspartate + Glycine  (cytosol)
   Genes: MDA1352991.1 or MDA1353627.1

44. Gly-Phe aminopeptidase (rxn12846_c0), EC 3.4.11.2
   Gly-Phe + H2O <-> L-Phenylalanine + Glycine  (cytosol)
   Genes: MDA1352991.1 or MDA1353627.1

45. aminopeptidase (rxn12641_c0), EC 3.4.13.18
   L-alanylglycine + H2O <-> L-Alanine + Glycine  (cytosol)
   Genes: MDA1352991.1 or MDA1353627.1

46. Gly-Try aminopeptidase (rxn12847_c0), EC 3.4.11.2
   Gly-Tyr + H2O <-> L-Tyrosine + Glycine  (cytosol)
   Genes: MDA1352991.1 or MDA1353627.1

47. aminopeptidase (rxn12646_c0), EC 3.4.13.18
   Gly-Gln + H2O <-> Glycine + L-Glutamine  (cytosol)
   Genes: MDA1352991.1 or MDA1353627.1

48. Gly-Cys aminopeptidase (rxn12844_c0), EC 3.4.11.2
   Gly-Cys + H2O <-> Glycine + L-Cysteine  (cytosol)
   Genes: MDA1352991.1 or MDA1353627.1

49. methionyl aminopeptidase (rxn12634_c0)
   gly-glu-L + H2O <-> L-Glutamate + Glycine  (cytosol)
   Genes: MDA1352991.1 or MDA1353627.1

50. 10-Formyltetrahydrofolate:L-glutamate ligase (ADP-forming) (rxn01210_c0), EC 6.3.2.12, 6.3.2.17
   10-Formyltetrahydrofolate + ATP + L-Glutamate -> 10-Formyl-THF-L-glutamate + ADP + Phosphate + H+  (cytosol)
   Genes: MDA1354292.1 and MDA1354292.1

51. methionyl aminopeptidase (rxn12640_c0)
   ala-L-glu-L + H2O <-> L-Glutamate + L-Alanine  (cytosol)
   Genes: MDA1352991.1 or MDA1353627.1

52. methionyl aminopeptidase (rxn12644_c0)
   ala-L-Thr-L + H2O <-> L-Threonine + L-Alanine  (cytosol)
   Genes: MDA1352991.1 or MDA1353627.1

53. aminopeptidase (rxn12639_c0), EC 3.4.13.18
   Ala-Gln + H2O <-> L-Alanine + L-Glutamine  (cytosol)
   Genes: MDA1352991.1 or MDA1353627.1

54. aminopeptidase (rxn12633_c0), EC 3.4.13.18
   ala-L-asp-L + H2O <-> L-Alanine + L-Aspartate  (cytosol)
   Genes: MDA1352991.1 or MDA1353627.1

55. aminopeptidase (rxn12642_c0), EC 3.4.13.18
   Ala-His + H2O <-> L-Alanine + L-Histidine  (cytosol)
   Genes: MDA1352991.1 or MDA1353627.1

56. methionyl aminopeptidase (rxn12636_c0)
   met-L-ala-L + H2O + H+ <-> L-Alanine + L-Methionine  (cytosol)
   Genes: MDA1352991.1 or MDA1353627.1

57. UDP-N-acetylmuramate-alanine ligase (rxn11251_c0)
   ATP + L-Alanine + UDP-MurNAc -> H2O + ADP + Phosphate + UDP-N-acetylmuramoyl-L-alanine  (cytosol)

58. aminopeptidase (rxn12635_c0), EC 3.4.13.18
   Gly-Met + H2O <-> Glycine + L-Methionine  (cytosol)
   Genes: MDA1352991.1 or MDA1353627.1

59. Gly-Leu aminopeptidase (rxn12845_c0), EC 3.4.11.2
   Gly-Leu + H2O <-> Glycine + L-Leucine  (cytosol)
   Genes: MDA1352991.1 or MDA1353627.1

60. methionyl aminopeptidase (rxn12645_c0)
   gly-asn-L + H2O <-> Glycine + L-Asparagine  (cytosol)
   Genes: MDA1352991.1 or MDA1353627.1

61. Sulfate adenyltransferase (rxn09240_c0)
   GTP + Sulfate + H2O + ATP -> GDP + APS + Phosphate + PPi + H+  (cytosol)
   Genes: MDA1353554.1 and MDA1353555.1

62. AMP,sulfite:thioredoxin-disulfide oxidoreductase(adenosine-5'-phosphosulfate-forming) (rxn05256_c0), EC 1.8.4.10
   APS + trdrd -> AMP + H+ + Sulfite + trdox  (cytosol)
   Genes: MDA1353556.1

63. sulphite reductase (rxn05902_c0), EC 1.8.7.1
   3 Oxidizedferredoxin + 3 H2O + H2S <-> 3 Reducedferredoxin + 6 H+ + Sulfite  (cytosol)
   Genes: MDA1353558.1

64. Ferredoxin:NADP+ oxidoreductase (rxn05937_c0), EC 1.18.1.2
   NADP + H+ + Reducedferredoxin <-> NADPH + Oxidizedferredoxin  (cytosol)
   Genes: MDA1353525.1

65. peptide-methionine:thioredoxin-disulfide S-oxidoreductase (rxn07438_c0), EC 1.8.4.12
   Peptide-L-methionine + H2O + trdox <-> Peptide-L-methionine (R)-S-oxide + trdrd  (cytosol)
   Genes: MDA1353609.1

66. O3-acetyl-L-serine:thiosulfate 2-amino-2-carboxyethyltransferase (reducing, L-cysteine-forming) (rxn05733_c0), EC 2.5.1.47, 2.5.1.49
   H2S2O3 + trdrd + O-Acetyl-L-serine -> Acetate + Sulfite + trdox + H+ + L-Cysteine  (cytosol)
   Genes: MDA1353563.1

67. hydrogen peroxide reductase (thioredoxin) (rxn09296_c0), EC 1.11.1.-
   H2O2 + trdrd -> 2 H2O + trdox  (cytosol)
   Genes: MDA1353301.1

68. O-Succinylbenzoyl-CoA 1,4-dihydroxy-2-naphthoate-lyase (rxn02898_c0), EC 4.1.3.36
   Succinylbenzoyl-CoA -> CoA + 1-4-Dihydroxy-2-naphthoate  (cytosol)
   Genes: MDA1354523.1

69. 1-tetradecanoyl-sn-glycerol 3-phosphate O-acyltransferase (n-C14:0) (rxn08084_c0), EC 2.3.1.51
   1-tetradecanoyl-sn-glycerol 3-phosphate + H+ + Myristoyl-ACP -> 1,2-ditetradecanoyl-sn-glycerol 3-phosphate + ACP  (cytosol)
   Genes: MDA1354320.1

70. 15-methyl-trans-hexa-dec-2-enoyl-ACP:NAD+ oxidoreductase (A-specific) (rxn05444_c0), EC 1.3.1.0
   15-methyl-trans-hexa-dec-2-enoyl-ACP + NADH + H+ -> 15-methyl-hexa-decanoyl-ACP + NAD  (cytosol)
   Genes: MDA1353948.1

71. 2-acyl-glycerophospho-ethanolamine acyltransferase (n-C14:1) (rxn07948_c0), EC 2.3.1.40
   tetradecenoate + 2-Acyl-sn-glycero-3-phosphoethanolamine tetradec-7-enoyl + ATP -> phosphatidylethanolamine ditetradec-7-enoyl + PPi + AMP + H+  (cytosol)
   Genes: MDA1354304.1

72. Methyltransferase (rxn11944_c0), EC 2.1.1.-
   S-Adenosyl-L-methionine + Tetrahydropteroyltri-L-glutamate -> S-Adenosyl-homocysteine + 5-Methyltetrahydropteroyltri-L-glutamate + H+  (cytosol)
   Genes: MDA1353804.1

73. diacylglycerol kinase (n-C14:1) (rxn08296_c0), EC 2.7.1.107
   1,2-Diacyl-sn-glycerol ditetradec-7-enoyl + ATP -> 1,2-ditetradec-7-enoyl-sn-glycerol 3-phosphate + ADP  (cytosol)
   Genes: MDA1353089.1

74. anteisoheptadecanoyl-Diacylglycerol kinase (rxn10254_c0), EC 2.7.1.107
   1,2-Dianteisoheptadecanoyl-sn-glycerol + ATP <-> 1,2-dianteisoheptadecanoyl-sn-glycerol 3-phosphate + ADP  (cytosol)
   Genes: MDA1353089.1

75. anteisoheptadecanoyl-phosphatidate cytidylyltransferase (rxn10221_c0), EC 2.7.7.41
   CTP + 1,2-dianteisoheptadecanoyl-sn-glycerol 3-phosphate -> CDP-1,2-dianteisoheptadecanoylglycerol + PPi + H+  (cytosol)
   Genes: MDA1353148.1

76. anteisoheptadecanoyl-CDPdiacylglycerol:sn-glycerol-3-phosphate 3-phosphatidyltransferase (rxn10260_c0), EC 2.7.8.5
   Glycerol-3-phosphate + CDP-1,2-dianteisoheptadecanoylglycerol <-> Dianteisoheptadecanoylphosphatidylglycerophosphate + CMP  (cytosol)
   Genes: MDA1352945.1

77. 6-methyl-trans-oct-2-enoyl-ACP:NAD+ oxidoreductase (A-specific) (rxn05434_c0), EC 1.3.1.0
   6-methyl-trans-oct-2-enoyl-ACP + NADH + H+ -> 6-methyl-octanoyl-ACP + NAD  (cytosol)
   Genes: MDA1353948.1

78. 2-acyl-glycerophospho-ethanolamine acyltransferase (n-C18:0) (rxn07951_c0), EC 2.3.1.40
   ocdca + 2-Acyl-sn-glycero-3-phosphoethanolamine (n-C18:0) + ATP -> phosphatidylethanolamine dioctadecanoyl + PPi + AMP + H+  (cytosol)
   Genes: MDA1354304.1

79. NADH dehydrogenase (menaquinone-8 & 0 protons) (rxn08971_c0), EC 1.6.5.3
   Menaquinone 8 + NADH + H+ -> Menaquinol 8 + NAD  (cytosol)
   Genes: MDA1354221.1 or MDA1354019.1

80. 2-acyl-glycerophospho-glycerol acyltransferase (n-C18:0) (rxn07965_c0), EC 2.3.1.40
   2-Acyl-sn-glycero-3-phosphoglycerol octadecanoyl + ATP + ocdca -> Phosphatidylglycerol dioctadecanoyl + PPi + AMP + H+  (cytosol)
   Genes: MDA1354304.1

81. Phosphatidylserine decarboxylase (n-C14:0) (rxn09198_c0), EC 4.1.1.65
   phosphatidylserine ditetradecanoyl + 2 H+ -> phosphatidylethanolamine ditetradecanoyl + CO2  (cytosol)
   Genes: MDA1353403.1

82. 12-methyl-trans-tetra-dec-2-enoyl-ACP:NAD+ oxidoreductase (A-specific) (rxn05437_c0), EC 1.3.1.0
   12-methyl-trans-tetra-dec-2-enoyl-ACP + NADH + H+ -> 12-methyl-tetra-decanoyl-ACP + NAD  (cytosol)
   Genes: MDA1353948.1

83. UTP:pyruvate 2-O-phosphotransferase (rxn00460_c0), EC 2.7.1.40
   UTP + Pyruvate -> UDP + Phosphoenolpyruvate + H+  (cytosol)
   Genes: MDA1353483.1

84. ATP:L-selenomethione S-adenosyltransferase (rxn03264_c0), EC 2.5.1.6
   Selenomethionine + H2O + ATP -> Se-Adenosylselenomethionine + Phosphate + PPi + H+  (cytosol)
   Genes: MDA1353109.1

85. palmitoyl-lipoteichoic acid synthesis (n=24), linked, N-acetylglucosamine substituted (rxn10307_c0), EC 2.7.8.-
   Palmitoyllipoteichoic acid (n=24), linked, unsubstituted + 24 UDP-N-acetylglucosamine <-> Palmitoyllipoteichoic acid (n=24), linked, N-acetyl-D-glucosamine + 24 UDP  (cytosol)
   Genes: MDA1353450.1

86. methionyl aminopeptidase (rxn12638_c0)
   gly-pro-L + H2O -> L-Proline + Glycine  (cytosol)
   Genes: MDA1352991.1 or MDA1353627.1

87. proline oxidase (rxn13741_c0), EC 1.5.1.2
   L-Proline + Ubiquinone-8 -> H+ + 1-Pyrroline-5-carboxylate + Ubiquinol-8  (cytosol)
   Genes: MDA1354336.1

88. FACOAL150(anteiso) (rxn05248_c0), EC 6.2.1.3
   fa4 + ATP + CoA -> fa4coa + PPi + AMP  (cytosol)
   Genes: MDA1353175.1

89. anteisopentadecanoyl-1-acylglycerol-3-phosphate O-acyltransferase (rxn10218_c0), EC 2.3.1.51
   1-anteisopentadecanoyl-sn-glycerol 3-phosphate + fa4coa -> CoA + H+ + 1,2-dianteisopentadecanoyl-sn-glycerol 3-phosphate  (cytosol)
   Genes: MDA1354320.1

90. anteisopentadecanoyl-phosphatidate cytidylyltransferase (rxn10224_c0), EC 2.7.7.41
   1,2-dianteisopentadecanoyl-sn-glycerol 3-phosphate + CTP -> PPi + H+ + CDP-1,2-dianteisopentadecanoylglycerol  (cytosol)
   Genes: MDA1353148.1

91. anteisopentadecanoyl-CDPdiacylglycerol:sn-glycerol-3-phosphate 3-phosphatidyltransferase (rxn10263_c0), EC 2.7.8.5
   CDP-1,2-dianteisopentadecanoylglycerol + Glycerol-3-phosphate <-> Dianteisopentadecanoylphosphatidylglycerophosphate + CMP  (cytosol)
   Genes: MDA1352945.1

92. anteisopentadecanoyl-Diacylglycerol kinase (rxn10257_c0), EC 2.7.1.107
   1,2-Dianteisopentadecanoyl-sn-glycerol + ATP <-> ADP + 1,2-dianteisopentadecanoyl-sn-glycerol 3-phosphate  (cytosol)
   Genes: MDA1353089.1

93. isopentadecanoyl-Diacylglycerol kinase (rxn10256_c0), EC 2.7.1.107
   1,2-Diisopentadecanoyl-sn-glycerol + ATP <-> 1,2-diisopentadecanoyl-sn-glycerol 3-phosphate + ADP  (cytosol)
   Genes: MDA1353089.1

94. isopentadecanoyl-phosphatidate cytidylyltransferase (rxn10223_c0), EC 2.7.7.41
   CTP + 1,2-diisopentadecanoyl-sn-glycerol 3-phosphate -> PPi + H+ + CDP-1,2-diisopentadecanoylglycerol  (cytosol)
   Genes: MDA1353148.1

95. isopentadecanoyl-CDPdiacylglycerol:sn-glycerol-3-phosphate 3-phosphatidyltransferase (rxn10262_c0), EC 2.7.8.5
   Glycerol-3-phosphate + CDP-1,2-diisopentadecanoylglycerol <-> Diisopentadecanoylphosphatidylglycerophosphate + CMP  (cytosol)
   Genes: MDA1352945.1

96. anteisopentadecanoyl-lipoteichoic acid synthesis (n=24), linked, N-acetylglucosamine substituted (rxn10314_c0), EC 2.7.8.-
   Anteisopentadecanoyllipoteichoic acid (n=24), linked, unsubstituted + 24 UDP-N-acetylglucosamine <-> Anteisopentadecanoyllipoteichoic acid (n=24), linked, N-acetyl-D-glucosamine + 24 UDP  (cytosol)
   Genes: MDA1353450.1

97. 8-methyl-trans-dec-2-enoyl-ACP:NAD+ oxidoreductase (A-specific) (rxn05435_c0), EC 1.3.1.0
   8-methyl-trans-dec-2-enoyl-ACP + NADH + H+ -> 8-methyl-decanoyl-ACP + NAD  (cytosol)
   Genes: MDA1353948.1

98. diacylglycerol kinase (n-C18:1) (rxn08300_c0), EC 2.7.1.107
   1,2-Diacyl-sn-glycerol dioctadec-11-enoyl + ATP <-> 1,2-dioctadec-11-enoyl-sn-glycerol 3-phosphate + ADP  (cytosol)
   Genes: MDA1353089.1

99. CDP-diacylglycerol synthetase (n-C18:1) (rxn08312_c0), EC 2.7.7.41
   CTP + 1,2-dioctadec-11-enoyl-sn-glycerol 3-phosphate -> PPi + H+ + CDP-1,2-dioctadec-11-enoylglycerol  (cytosol)
   Genes: MDA1353148.1

100. Phosphatidylglycerol synthase (n-C18:1) (rxn09114_c0), EC 2.7.8.5
   CDP-1,2-dioctadec-11-enoylglycerol + Glycerol-3-phosphate <-> Phosphatidylglycerophosphate dioctadec-11-enoyl + CMP  (cytosol)
   Genes: MDA1352945.1

101. diacylglycerol kinase (n-C16:0) (rxn08297_c0), EC 2.7.1.107
   1,2-Diacyl-sn-glycerol dihexadecanoyl + ATP -> 1,2-dihexadecanoyl-sn-glycerol 3-phosphate + ADP  (cytosol)
   Genes: MDA1353089.1

102. 14-methyl-trans-pentadec-2-enoyl-ACP:NAD+ oxidoreductase (A-specific) (rxn05450_c0), EC 1.3.1.0
   14-methyl-trans-pentadec-2-enoyl-ACP + NADH + H+ -> 14-methyl-pentadecanoyl-ACP + NAD  (cytosol)
   Genes: MDA1353948.1

103. 13-methyl-trans-tetra-dec-2-enoyl-ACP:NAD+ oxidoreductase (A-specific) (rxn05443_c0), EC 1.3.1.0
   13-methyl-trans-tetra-dec-2-enoyl-ACP + NADH + H+ -> 13-methyl-tetra-decanoyl-ACP + NAD  (cytosol)
   Genes: MDA1353948.1

104. 10-methyl-trans-undec-2-enoyl-ACP:NAD+ oxidoreductase (A-specific) (rxn05448_c0), EC 1.3.1.0
   10-methyl-trans-undec-2-enoyl-ACP + NADH + H+ -> 10-methyl-undecanoyl-ACP + NAD  (cytosol)
   Genes: MDA1353948.1

105. 6-methyl-trans-hept-2-enoyl-ACP:NAD+ oxidoreductase (A-specific) (rxn05446_c0), EC 1.3.1.0
   6-methyl-trans-hept-2-enoyl-ACP + NADH + H+ -> 6-methyl-heptanoyl-ACP + NAD  (cytosol)
   Genes: MDA1353948.1

106. guanylate kinase (GMP:dATP) (rxn09562_c0)
   dATP + H+ + GMP <-> dADP + GDP  (cytosol)
   Genes: MDA1353493.1